One subsystem of FNED7-bin-6_model_KBase_model (celawson87/reverseEcology), a genome-scale metabolic model of an organism or community that the file does not name: 11 reactions and 9 genes.
The model file names no subsystems; reactions are grouped by the subsystem or pathway that their identifiers have in BiGG, VMH, KEGG or MetaCyc, so a group may be only a fragment of its pathway.

reaction | equation | compartment | EC | gene rule | PMID
CoA:apo-[acyl-carrier-protein] pantetheinephosphotransferase | CoA + apo-ACP <-> Adenosine 3-5-bisphosphate + ACP | cytosol_0 | 2.7.8.-, 2.7.8.7 | FNED7-bin-6.genome.CDS.2021 | -
ATP:pantothenate 4'-phosphotransferase | ATP + PAN <-> ADP + H+ + 4-phosphopantothenate | cytosol_0 | 2.7.1.33 | FNED7-bin-6.genome.CDS.2116 | -
4 Phosphopantothenate L cysteine ligase | CTP + L-Cysteine + 4-phosphopantothenate -> PPi + CMP + 2 H+ + (R)-4'-Phosphopantothenoyl-L-cysteine | cytosol_0 | 6.3.2.5 | FNED7-bin-6.genome.CDS.2493 | -
N-[(R)-4'-Phosphopantothenoyl]-L-cysteine carboxy-lyase | H+ + (R)-4'-Phosphopantothenoyl-L-cysteine -> CO2 + Phosphopantetheine | cytosol_0 | 4.1.1.36 | (FNED7-bin-6.genome.CDS.2493) and (FNED7-bin-6.genome.CDS.2493) | -
ATP:pantetheine-4'-phosphate adenylyltransferase | ATP + Phosphopantetheine <-> PPi + Dephospho-CoA | cytosol_0 | 2.7.7.3 | FNED7-bin-6.genome.CDS.2288 | -
ATP:dephospho-CoA 3'-phosphotransferase | ATP + Dephospho-CoA -> ADP + CoA + H+ | cytosol_0 | 2.7.1.24 | FNED7-bin-6.genome.CDS.1685 | -
4 Phosphopantothenate L cysteine ligase | ATP + L-Cysteine + 4-phosphopantothenate -> PPi + AMP + 2 H+ + (R)-4'-Phosphopantothenoyl-L-cysteine | cytosol_0 | 6.3.2.5, 6.3.2.51 | FNED7-bin-6.genome.CDS.2493 | -
Pantoate NADP 2 oxidoreductase | NADP + Pantoate <-> NADPH + H+ + 2-Dehydropantoate | cytosol_0 | 1.1.1.169 | FNED7-bin-6.genome.CDS.1382 | -
5 10 Methylenetetrahydrofolate 3 methyl 2 oxobutanoate hydroxymethyltransferase | H2O + 3-Methyl-2-oxobutanoate + 5-10-Methylenetetrahydrofolate <-> Tetrahydrofolate + 2-Dehydropantoate | cytosol_0 | 2.1.2.11 | ((FNED7-bin-6.genome.CDS.1799)) or ((FNED7-bin-6.genome.CDS.1993)) | -
2,3-Dihydroxy-3-methylbutanoate:NADP+ oxidoreductase (isomerizing) | NADPH + H+ + ALCTT <-> NADP + 2,3-Dihydroxy-isovalerate | cytosol_0 | 1.1.1.86 | ((FNED7-bin-6.genome.CDS.1382)) or ((FNED7-bin-6.genome.CDS.1382)) | -
2,3-Dihydroxy-3-methylbutanoate hydro-lyase | 2,3-Dihydroxy-isovalerate -> H2O + 3-Methyl-2-oxobutanoate | cytosol_0 | 4.2.1.9 | FNED7-bin-6.genome.CDS.1385 | -

Subsystem: Pantothenate and CoA biosynthesis